HS_578T (SysBioChalmers/EnzymeConstrained_humanModels): Heparan sulfate degradation
Organism: Homo sapiens
29 reactions and 11 genes.

reaction | equation | compartment | EC | gene rule | PMID
HMR_7225 | H2O + heparan sulfate proteoglycan => [protein]-L-serine + heparan sulfate, free chain | lysosome | 3.2.1.166 | HPSE | -
HMR_7226 | H2O + heparan sulfate, free chain => H+ + heparan sulfate, degradation product 1 + sulfate | lysosome | 3.1.6.14 | GNS | -
HMR_7227 | H2O + heparan sulfate, degradation product 1 => H+ + heparan sulfate, degradation product 2 + sulfate | lysosome | 3.10.1.1 | SGSH | -
HMR_7228 | acetyl-CoA [cytosol] + heparan sulfate, degradation product 2 [lysosome] => CoA [cytosol] + heparan sulfate, degradation product 3 [lysosome] | several | 2.3.1.78 | HGSNAT | -
HMR_7229 | H2O + heparan sulfate, degradation product 3 => heparan sulfate, degradation product 4 + N-acetylglucosamine | lysosome | 3.2.1.50 | NAGLU | -
HMR_7230 | H2O + heparan sulfate, degradation product 4 => heparan sulfate, degradation product 5 + L-iduronic acid | lysosome | 3.2.1.76 | IDUA | -
HMR_7231 | H2O + heparan sulfate, degradation product 5 => H+ + heparan sulfate, degradation product 6 + sulfate | lysosome | 3.1.6.14 | GNS | -
HMR_7232 | H2O + heparan sulfate, degradation product 6 => H+ + heparan sulfate, degradation product 7 + sulfate | lysosome | 3.10.1.1 | SGSH | -
HMR_7233 | acetyl-CoA [cytosol] + heparan sulfate, degradation product 7 [lysosome] => CoA [cytosol] + heparan sulfate, degradation product 8 [lysosome] | several | 2.3.1.78 | HGSNAT | -
HMR_7234 | H2O + heparan sulfate, degradation product 8 => heparan sulfate, degradation product 9 + N-acetylglucosamine | lysosome | 3.2.1.50 | NAGLU | -
HMR_7235 | H2O + heparan sulfate, degradation product 9 => glucuronate + heparan sulfate, degradation product 10 | lysosome | 3.2.1.31 | GUSB | -
HMR_7236 | H2O + heparan sulfate, degradation product 10 => H+ + heparan sulfate, degradation product 11 + sulfate | lysosome | - | - | -
HMR_7237 | H2O + heparan sulfate, degradation product 11 => H+ + heparan sulfate, degradation product 12 + sulfate | lysosome | 3.1.6.14 | GNS | -
HMR_7238 | H2O + heparan sulfate, degradation product 12 => H+ + heparan sulfate, degradation product 13 + sulfate | lysosome | 3.10.1.1 | SGSH | -
HMR_7239 | acetyl-CoA [cytosol] + heparan sulfate, degradation product 13 [lysosome] => CoA [cytosol] + heparan sulfate, degradation product 14 [lysosome] | several | 2.3.1.78 | HGSNAT | -
HMR_7240 | H2O + heparan sulfate, degradation product 14 => heparan sulfate, degradation product 15 + N-acetylglucosamine | lysosome | 3.2.1.50 | NAGLU | -
HMR_7241 | H2O + heparan sulfate, degradation product 15 => H+ + heparan sulfate, degradation product 16 + sulfate | lysosome | 3.1.6.13 | IDS | -
HMR_7242 | H2O + heparan sulfate, degradation product 16 => heparan sulfate, degradation product 17 + L-iduronic acid | lysosome | 3.2.1.76 | IDUA | -
HMR_7243 | H2O + heparan sulfate, degradation product 17 => H+ + heparan sulfate, degradation product 18 + sulfate | lysosome | - | - | -
HMR_7244 | H2O + heparan sulfate, degradation product 18 => H+ + heparan sulfate, degradation product 19 + sulfate | lysosome | 3.10.1.1 | SGSH | -
HMR_7245 | acetyl-CoA [cytosol] + heparan sulfate, degradation product 19 [lysosome] => CoA [cytosol] + heparan sulfate, degradation product 20 [lysosome] | several | 2.3.1.78 | HGSNAT | -
HMR_7246 | H2O + heparan sulfate, degradation product 20 => heparan sulfate, degradation product 21 + N-acetylglucosamine | lysosome | 3.2.1.50 | NAGLU | -
HMR_7247 | H2O + heparan sulfate, degradation product 21 => H+ + heparan sulfate, degradation product 22 + sulfate | lysosome | 3.1.6.13 | IDS | -
HMR_7248 | H2O + heparan sulfate, degradation product 22 => heparan sulfate, degradation product 23 + L-iduronic acid | lysosome | 3.2.1.76 | IDUA | -
HMR_7249 | H2O + heparan sulfate, degradation product 23 => H+ + heparan sulfate, degradation product 24 + sulfate | lysosome | - | - | -
HMR_7250 | H2O + heparan sulfate, degradation product 24 => heparan sulfate, degradation product 25 + N-acetylglucosamine | lysosome | 3.2.1.50 | NAGLU | -
HMR_7571 | H2O + hyaluronate => glucuronate + hyaluronan degradation product 1 | lysosome | 3.2.1.31 | GUSB | -
HMR_7572 | H2O + hyaluronan degradation product 1 => hyaluronan biosynthesis, precursor 1 + N-acetylglucosamine | lysosome | 3.2.1.52 | HEXB or HEXD or HEXA | -
HMR_7573 | 2 H2O + hyaluronan biosynthesis, precursor 1 => glucuronate + N-acetylglucosamine | lysosome | - | GUSB | -